One subsystem of The Consensus Genome-Scale Metabolic Model of Yeast (hongzhonglu/digital_cell_course), a genome-scale metabolic model of Saccharomyces cerevisiae S288C: 9 reactions and 5 genes.

1. catalase, EC 1.11.1.6
   2 hydrogen peroxide -> 2 H2O + oxygen  (cytoplasm)
   Genes: CTT1 [YGR088W]
   Evidence: PMID 3536508
   Note: KEGG ID curated (PR #220)

2. formate dehydrogenase, EC 1.2.1.2
   formate + NAD -> CO2 + NADH  (cytoplasm)
   Genes: FDH1 [YOR388C]

3. isocitrate lyase, EC 4.1.3.1, 4.1.3.30
   isocitrate -> glyoxylate + succinate  (cytoplasm)
   Genes: ICL1 [YER065C]

4. Glycolate:NAD+ oxidoreductase, EC 1.1.1.26
   NAD + glycolate <-> glyoxylate + H+ + NADH  (cytoplasm)
   Genes: GOR1 [YNL274C]
   Note: added after new annotation (PR #142)

5. 3-oxalomalate glyoxylate-lyase (oxaloacetate-forming), EC 4.1.3.13
   3-oxalomalate(3-) <-> glyoxylate + oxaloacetate  (cytoplasm)
   Note: added after the Biolog update (PR #149); rhea:22032;3-oxalomalate(3-)_C Source

6. seed:rxn00681
   CoA + H+ + 2-hydroxyglutarate <-> glyoxylate + H2O + propionyl-CoA  (cytoplasm)
   Note: metabolites observed in metabolomics data (PR #156) | model.S(400,3932) curated (PR #222) | model.S(601,3932) curated (PR #222) | model.S(610,3932) curated (PR #222)

7. malate/beta-methylmalate synthase, EC 2.3.3.-
   glyoxylate + H2O + propionyl-CoA -> CoA + H+ + (2R,3S)-3-methylmalate  (cytoplasm)
   Note: metabolites observed in metabolomics data (PR #156)

8. oxalate:CoA ligase (AMP-forming), EC 6.-.-.-
   ATP + CoA + Oxalate <-> AMP + diphosphate + Oxalyl-CoA  (peroxisome)
   Genes: PCS60 [YBR222C]
   Note: added after new annotation (PR #142)

9. 2-phosphoglycolate phosphohydrolase, EC 3.1.3.18
   H2O + 2-phosphoglycolate -> phosphate + glycolate  (cytoplasm)
   Note: added after the Biolog update (PR #149); rhea:14369;2-phosphoglycolate_P Source

Genes: CTT1, FDH1, ICL1, PCS60, GOR1

Subsystem: Glyoxylate and dicarboxylate metabolism